EMBL GEMs Citrobacter freundii CFNIH1: Purine and Pyrimidine Biosynthesis
Organism: Citrobacter freundii CFNIH1
25 reactions and 26 genes.
The model file names no subsystems; reactions are grouped by the subsystem or pathway that their identifiers have in BiGG, VMH, KEGG or MetaCyc, so a group may be only a fragment of its pathway.

reaction | equation | compartment | EC | gene rule | PMID
Phosphoribosylaminoimidazole carboxylase (mutase rxn) | 5-amino-1-(5-phospho-D-ribosyl)imidazole-4-carboxylate ⇌ 5-phosphoribosyl-5-carboxyaminoimidazole | cytosol | 5.4.99.18 | WP_038638478.1 | -
Aspartate carbamoyltransferase | L-Aspartate + Carbamoyl phosphate → N-Carbamoyl-L-aspartate + H+ + Phosphate | cytosol | 2.1.3.2 | WP_038636743.1 or (WP_038636740.1 and WP_038636743.1) | -
Dihydroorotase | (S)-Dihydroorotate + H2O ⇌ N-Carbamoyl-L-aspartate + H+ | cytosol | 3.5.2.3 | WP_038632850.1 or WP_038639670.1 or WP_038642570.1 | -
CTP synthase (glutamine) | ATP + L-Glutamine + H2O + UTP → ADP + CTP + L-Glutamate + 2 H+ + Phosphate | cytosol | 6.3.4.2 | WP_005130912.1 or WP_038640024.1 | -
Dihydoorotic acid dehydrogenase (quinone8) | (S)-Dihydroorotate + Ubiquinone-8 → Orotate + Ubiquinol-8 | cytosol | - | WP_038639394.1 | -
Orotate phosphoribosyltransferase | Orotidine 5'-phosphate + Diphosphate ⇌ Orotate + 5-Phospho-alpha-D-ribose 1-diphosphate | cytosol | 2.4.2.10 | WP_038635376.1 | -
Glutamine phosphoribosyldiphosphate amidotransferase | L-Glutamine + H2O + 5-Phospho-alpha-D-ribose 1-diphosphate → L-Glutamate + Diphosphate + 5-Phospho-beta-D-ribosylamine | cytosol | 2.4.2.14 | WP_005129677.1 | -
Phosphoribosylglycinamide synthase | ATP + Glycine + 5-Phospho-beta-D-ribosylamine ⇌ ADP + N1-(5-Phospho-D-ribosyl)glycinamide + H+ + Phosphate | cytosol | 6.3.4.13 | WP_038636163.1 | -
Phosphoribosylglycinamide formyltransferase | 10-Formyltetrahydrofolate + N1-(5-Phospho-D-ribosyl)glycinamide ⇌ N2-Formyl-N1-(5-phospho-D-ribosyl)glycinamide + H+ + 5,6,7,8-Tetrahydrofolate | cytosol | 2.1.2.2 | WP_038642586.1 | -
Phosphoribosylformylglycinamidine synthase | ATP + N2-Formyl-N1-(5-phospho-D-ribosyl)glycinamide + L-Glutamine + H2O → ADP + 2-(Formamido)-N1-(5-phospho-D-ribosyl)acetamidine + L-Glutamate + H+ + Phosphate | cytosol | 6.3.5.3 | WP_038642684.1 | -
Phosphoribosylaminoimidazole synthase | ATP + 2-(Formamido)-N1-(5-phospho-D-ribosyl)acetamidine → ADP + 5-amino-1-(5-phospho-D-ribosyl)imidazole + 2 H+ + Phosphate | cytosol | 6.3.3.1 | WP_038642584.1 | -
Phosphoribosylaminoimidazole carboxylase | 5-amino-1-(5-phospho-D-ribosyl)imidazole + ATP + Bicarbonate → 5-phosphoribosyl-5-carboxyaminoimidazole + ADP + H+ + Phosphate | cytosol | 6.3.4.18 | WP_038638475.1 | -
Phosphoribosylaminoimidazolecarboxamide formyltransferase | 10-Formyltetrahydrofolate + 5-Amino-1-(5-Phospho-D-ribosyl)imidazole-4-carboxamide ⇌ 5-Formamido-1-(5-phospho-D-ribosyl)imidazole-4-carboxamide + 5,6,7,8-Tetrahydrofolate | cytosol | 2.1.2.3 | WP_038636165.1 | -
IMP cyclohydrolase | H2O + IMP ⇌ 5-Formamido-1-(5-phospho-D-ribosyl)imidazole-4-carboxamide | cytosol | 3.5.4.10 | WP_038636165.1 | -
GAR transformylase-T | ATP + Formate + N1-(5-Phospho-D-ribosyl)glycinamide → ADP + N2-Formyl-N1-(5-phospho-D-ribosyl)glycinamide + H+ + Phosphate | cytosol | 2.1.2.- | WP_038641413.1 | -
Dihydroorotic acid (menaquinone-8) | (S)-Dihydroorotate + Menaquinone 8 → Menaquinol 8 + Orotate | cytosol | - | WP_038639394.1 | -
Orotidine-5'-phosphate decarboxylase | H+ + Orotidine 5'-phosphate → CO2 + UMP | cytosol | 4.1.1.23 | WP_038640949.1 | -
Phosphoribosylaminoimidazolesuccinocarboxamide synthase | 5-amino-1-(5-phospho-D-ribosyl)imidazole-4-carboxylate + L-Aspartate + ATP → (S)-2-[5-Amino-1-(5-phospho-D-ribosyl)imidazole-4-carboxamido]succinate + ADP + H+ + Phosphate | cytosol | 6.3.2.6 | WP_038642562.1 | -
Adenylosuccinate lyase | (S)-2-[5-Amino-1-(5-phospho-D-ribosyl)imidazole-4-carboxamido]succinate ⇌ 5-Amino-1-(5-Phospho-D-ribosyl)imidazole-4-carboxamide + Fumarate | cytosol | 4.3.2.2 | WP_038639900.1 | -
Adenylsuccinate lyase | N6-(1,2-Dicarboxyethyl)-AMP ⇌ AMP + Fumarate | cytosol | 4.3.2.2 | WP_038639900.1 | -
Adenylosuccinate synthase | L-Aspartate + GTP + IMP → N6-(1,2-Dicarboxyethyl)-AMP + GDP + 2 H+ + Phosphate | cytosol | 6.3.4.4 | purA [WP_003025606_1] | -
GMP reductase | GMP + 2 H+ + NADPH → IMP + NADP+ + Ammonium | cytosol | 1.7.1.7 | WP_038637240.1 | -
IMP dehydrogenase | H2O + IMP + NAD+ → H+ + NADH + Xanthosine 5'-phosphate | cytosol | 1.1.1.205 | WP_038642597.1 | -
GMP synthase | ATP + Ammonium + Xanthosine 5'-phosphate → AMP + GMP + 2 H+ + Diphosphate | cytosol | 6.3.5.2 | WP_038642489.1 | -
GMP synthase | ATP + L-Glutamine + H2O + Xanthosine 5'-phosphate → AMP + L-Glutamate + GMP + 2 H+ + Diphosphate | cytosol | 6.3.5.2 | WP_038642489.1 or WP_038642595.1 | -